Glycine_max_SEED_model (dengxiao01/model_contorl): Sulfur metabolism
Organism: Glycine max
4 reactions and 5 genes.
The model file names no subsystems; reactions are grouped by the subsystem or pathway that their identifiers have in BiGG, VMH, KEGG or MetaCyc, so a group may be only a fragment of its pathway.

- H2O + O2 + Sulfite -> H2O2 + Sulfate + H+ in the peroxisome_0. Sulfite:oxygen oxidoreductase (EC 1.8.3.1), encoded by Glyma.19G071800.1 or Glyma.05G078300.1.
- 2 GSH + APS -> AMP + H+ + Sulfite + Oxidized glutathione in the cytosol_0. AMP sulfite glutathione disulfide oxidoreductase adenosine 5 phosphosulfate forming (EC 1.8.4.9), encoded by Glyma.09G004400.1 or Glyma.15G108700.1 or Glyma.07G261500.1.
- H2O + O2 + Sulfite -> H2O2 + Sulfate + H+ in the cytosol_0. Sulfite:oxygen oxidoreductase (EC 1.8.3.1), encoded by Glyma.19G071800.1 or Glyma.05G078300.1.
- 2 GSH + APS -> AMP + H+ + Sulfite + Oxidized glutathione in the stroma_0. AMP sulfite glutathione disulfide oxidoreductase adenosine 5 phosphosulfate forming d0 (EC 1.8.4.9), encoded by Glyma.09G004400.1 or Glyma.15G108700.1 or Glyma.07G261500.1.

Genes: Glyma.19G071800.1, Glyma.05G078300.1, Glyma.09G004400.1, Glyma.15G108700.1, Glyma.07G261500.1